Reactions with no subsystem in Komagataella phaffii GS115 (part 1 of 115)
Subsystem of modelPP_hLF (edkerk/pcSecYeastSpecies), a genome-scale metabolic model of Komagataella phaffii GS115. It holds 18092 reactions and 849 genes.

1. formate-tetrahydrofolate ligase
   H2O + ATP + 5-Formyltetrahydrofolate -> H+ + Phosphate + ADP + 10-Formyltetrahydrofolate  (cytoplasm)

2. N-Formyl-tyrosine synthase
   L-Tyrosine + 10-Formyltetrahydrofolate -> H+ + Tetrahydrofolate + N-Formyl-L-tyrosine  (cytoplasm)

3. N-formyltyrosine oxidase
   H+ + NADPH + 2 N-Formyl-L-tyrosine -> NADP + N,N-bisformyl-dityrosine  (cytoplasm)
   Genes: PAS_chr4_0806

4. N-formyltyrosine oxidase
   H+ + NADPH + 2 N-Formyl-L-tyrosine -> NADP + N,N-bisformyl-dityrosine  (cytoplasm)
   Genes: PAS_chr3_0957

5. Cofactor composition (mmol/g DCW)
   1e-06 NAD+ [cytoplasm] + 1e-06 NADP [cytoplasm] + 1e-06 Reduced glutathione [cytoplasm] + 1e-06 CoA [cytoplasm] + 1e-06 FAD [cytoplasm] + 1e-06 FMN [cytoplasm] + 1e-06 Ubiquinone-6 [mitochondrion] + 1e-06 Protoheme [mitochondrion] + 1e-06 Thiamine [cytoplasm] + 1e-06 Tetrahydrofolate [cytoplasm] + 1e-06 Biotin [cytoplasm] -> Cofactors and small molecules [cytoplasm]

6. Biomass composition (g/g)
   45 H2O + 45 ATP + 0.062 Lipids + 0.120213 Protein + 0.369 Carbohydrates + 0.066 RNA + 0.0013 DNA + Cofactors and small molecules -> 45 H+ + 45 Phosphate + 45 ADP + Biomass  (cytoplasm)

7. Biomass composition 80:20 (g/g)
   104.7 H2O + 104.7 ATP + 0.088 Lipids + 0.349 Protein + 0.359 Carbohydrates + 0.05 RNA + 0.001 DNA + Cofactors and small molecules -> 104.7 H+ + 104.7 Phosphate + 104.7 ADP + Biomass  (cytoplasm) Closed in the default model.

8. Biomass composition 60:40 (g/g)
   125.65 H2O + 94.71 ATP + 0.065 Lipids + 0.378 Protein + 0.304 Carbohydrates + 0.053 RNA + 0.0015 DNA + Cofactors and small molecules -> 94.71 H+ + 94.71 Phosphate + 94.71 ADP + Biomass  (cytoplasm) Closed in the default model.

9. Biomass composition 40:60 (g/g)
   21.067 H2O + 125.65 ATP + 0.073 Lipids + 0.427 Protein + 0.291 Carbohydrates + 0.045 RNA + 0.0029 DNA + Cofactors and small molecules -> 125.65 H+ + 125.65 Phosphate + 125.65 ADP + Biomass  (cytoplasm) Closed in the default model.

10. Biomass composition 80:20 (g/g)
   69.79 H2O + 69.79 ATP + 0.016 Lipids + 0.385 Protein + 0.388 Carbohydrates + 0.069 RNA + 0.0013 DNA + Cofactors and small molecules -> 69.79 H+ + 69.79 Phosphate + 69.79 ADP + Biomass  (cytoplasm) Closed in the default model.

11. Biomass composition 60:40 (g/g)
   90.8 H2O + 90.8 ATP + 0.019 Lipids + 0.421 Protein + 0.371 Carbohydrates + 0.063 RNA + 0.0017 DNA + Cofactors and small molecules -> 90.8 H+ + 90.8 Phosphate + 90.8 ADP + Biomass  (cytoplasm) Closed in the default model.

12. Biomass composition 40:60 (g/g)
   89.69 H2O + 89.69 ATP + 0.057 Lipids + 0.368 Protein + 0.33 Carbohydrates + 0.065 RNA + 0.0019 DNA + Cofactors and small molecules -> 89.69 H+ + 89.69 Phosphate + 89.69 ADP + Biomass  (cytoplasm) Closed in the default model.

13. Biomass composition (g/g)- Glycerol
   70.66 H2O + 70.66 ATP + 0.0248 Lipids + 0.4097 Protein + 0.3589 Carbohydrates + 0.0737 RNA + 0.0019 DNA + Cofactors and small molecules -> 70.66 H+ + 70.66 Phosphate + 70.66 ADP + Biomass  (cytoplasm) Closed in the default model.

14. Biomass composition (g/g)- Methanol
   166.771 H2O + 166.771 ATP + 0.0197 Lipids + 0.5023 Protein + 0.2724 Carbohydrates + 0.0649 RNA + 0.0018 DNA + Cofactors and small molecules -> 166.771 H+ + 166.771 Phosphate + 166.771 ADP + Biomass  (cytoplasm) Closed in the default model.

15. phosphoribosylaminoimidazolecarboxamide formyltransferase
   Tetrahydrofolate + 5-Formamido-1-(5-phospho-D-ribosyl)imidazole-4-carboxamide -> 10-Formyltetrahydrofolate + 5-Amino-1-(5-Phospho-D-ribosyl)imidazole-4-carboxamide  (cytoplasm)
   Genes: PAS_chr2-1_0660

16. methenyltetrahydrofolate cyclohydrolase
   H+ + 10-Formyltetrahydrofolate -> H2O + 5,10-Methenyltetrahydrofolate  (cytoplasm)
   Genes: PAS_chr1-4_0632

17. methenyltetrahydrofolate cyclohydrolase
   H2O + 5,10-Methenyltetrahydrofolate -> H+ + 10-Formyltetrahydrofolate  (cytoplasm)
   Genes: PAS_chr1-4_0632

18. phosphoribosylaminoimidazolecarboxamide formyltransferase
   10-Formyltetrahydrofolate + 5-Amino-1-(5-Phospho-D-ribosyl)imidazole-4-carboxamide -> Tetrahydrofolate + 5-Formamido-1-(5-phospho-D-ribosyl)imidazole-4-carboxamide  (cytoplasm)
   Genes: PAS_chr2-1_0660

19. IMP cyclohydrolase
   5-Formamido-1-(5-phospho-D-ribosyl)imidazole-4-carboxamide -> H2O + IMP  (cytoplasm)
   Genes: PAS_chr2-1_0660

20. adenylosuccinate synthase
   IMP + GTP + L-Aspartate -> 2 H+ + Phosphate + GDP + N6-(1,2-Dicarboxyethyl)-AMP  (cytoplasm)
   Genes: PAS_chr4_0613

21. adenylsuccinate lyase
   N6-(1,2-Dicarboxyethyl)-AMP -> AMP + Fumarate  (cytoplasm)
   Genes: PAS_chr2-2_0329

22. Fumarate dependent DHORD
   Fumarate + (S)-Dihydroorotate -> Succinate + Orotate  (cytoplasm)
   Genes: PAS_chr2-2_0021

23. orotate phosphoribosyltransferase
   5-Phospho-alpha-D-ribose 1-diphosphate + Orotate -> Diphosphate + Orotidine 5'-phosphate  (cytoplasm)
   Genes: PAS_chr3_1197

24. orotidine-5'-phosphate decarboxylase
   H+ + Orotidine 5'-phosphate -> CO2 + UMP  (cytoplasm)
   Genes: PAS_chr3_0381

25. FAB RNA mmol/g
   4.352 H2O + 7.46 ATP + 0.673 AMP + 0.728 UMP + 0.961 GMP + 0.782 CMP -> 7.46 H+ + 7.46 Phosphate + 7.46 ADP + fabRNA  (cytoplasm)

26. total fab g/g fab
   0.997 fabAA + 0.003 fabRNA + 2.84e-05 fabDNA -> fab  (cytoplasm)

27. ROL RNA mmol/g
   4.342 H2O + 7.444 ATP + 0.977 AMP + 0.716 UMP + 0.808 GMP + 0.601 CMP -> 7.444 H+ + 7.444 Phosphate + 7.444 ADP + rolRNA  (cytoplasm) Closed in the default model.

28. total ROL g/g ROL
   0.997 rolAA + 0.003 rolRNA + 2.84e-05 rolDNA -> rol  (cytoplasm) Closed in the default model.

29. 5'-nucleotidase (UMP)
   H2O + UMP -> Phosphate + Uridine  (cytoplasm)
   Genes: PAS_chr1-3_0130

30. tRNA-dihydrouridine synthase
   H+ + NADPH + Uridine -> NADP + 3,4-dihydrouridine  (cytoplasm)
   Genes: PAS_chr1-4_0247

31. tRNA-dihydrouridine synthase
   H+ + NADPH + Uridine -> NADP + 3,4-dihydrouridine  (cytoplasm)
   Genes: PAS_FragB_0019

32. uridine kinase (ATP:Uridine)
   ATP + Uridine -> H+ + ADP + UMP  (cytoplasm)
   Genes: PAS_chr2-1_0770

33. RNA composition (mmol/g) - polymerization
   0.8794 AMP + 0.7618 UMP + 0.7045 GMP + 0.7774 CMP -> RNA  (cytoplasm)
   Genes: PAS_chr3_0942 and PAS_chr1-1_0259 and PAS_chr3_0568 and PAS_chr3_0651 and PAS_chr3_0574 and PAS_chr2-2_0431 and PAS_chr2-2_0387 and PAS_chr2-1_0125 and PAS_chr2-1_0554 and PAS_chr4_0826 and PAS_chr1-4_0324 and PAS_chr4_0925 and PAS_chr4_0697 and PAS_chr4_0302 and PAS_chr4_0239 and PAS_chr1-4_0645 and PAS_chr4_0735

34. RNA composition (mmol/g) - polymerization
   0.8794 AMP + 0.7618 UMP + 0.7045 GMP + 0.7774 CMP -> RNA  (cytoplasm)
   Genes: PAS_chr1-4_0359

35. RNA composition (mmol/g) - polymerization
   0.8794 AMP + 0.7618 UMP + 0.7045 GMP + 0.7774 CMP -> RNA  (cytoplasm)
   Genes: PAS_chr2-1_0223

36. RNA composition (mmol/g) - polymerization
   0.8794 AMP + 0.7618 UMP + 0.7045 GMP + 0.7774 CMP -> RNA  (cytoplasm)
   Genes: PAS_chr2-2_0434

37. RNA composition (mmol/g) - polymerization
   0.8794 AMP + 0.7618 UMP + 0.7045 GMP + 0.7774 CMP -> RNA  (cytoplasm)
   Genes: PAS_chr2-2_0309

38. RNA composition (mmol/g) - polymerization
   0.8794 AMP + 0.7618 UMP + 0.7045 GMP + 0.7774 CMP -> RNA  (cytoplasm)
   Genes: PAS_chr2-2_0104

39. RNA composition (mmol/g) - polymerization
   0.8794 AMP + 0.7618 UMP + 0.7045 GMP + 0.7774 CMP -> RNA  (cytoplasm)
   Genes: PAS_chr3_0157

40. RNA composition (mmol/g) - polymerization
   0.8794 AMP + 0.7618 UMP + 0.7045 GMP + 0.7774 CMP -> RNA  (cytoplasm)
   Genes: PAS_chr3_0244

41. RNA composition (mmol/g) - polymerization
   0.8794 AMP + 0.7618 UMP + 0.7045 GMP + 0.7774 CMP -> RNA  (cytoplasm)
   Genes: PAS_chr3_0244

42. RNA composition (mmol/g) - polymerization
   0.8794 AMP + 0.7618 UMP + 0.7045 GMP + 0.7774 CMP -> RNA  (cytoplasm)
   Genes: PAS_chr3_0707

43. RNA composition (mmol/g) - polymerization
   0.8794 AMP + 0.7618 UMP + 0.7045 GMP + 0.7774 CMP -> RNA  (cytoplasm)
   Genes: PAS_chr4_0344

44. RNA composition (mmol/g) - polymerization
   0.8794 AMP + 0.7618 UMP + 0.7045 GMP + 0.7774 CMP -> RNA  (cytoplasm)
   Genes: PAS_chr4_0906

45. UMP kinase
   ATP + UMP -> ADP + UDP  (cytoplasm)
   Genes: PAS_chr2-1_0543

46. uridine kinase (GTP:Uridine)
   GTP + Uridine -> H+ + UMP + GDP  (cytoplasm)
   Genes: PAS_chr2-1_0770

47. orotate phosphoribosyltransferase
   Diphosphate + Orotidine 5'-phosphate -> 5-Phospho-alpha-D-ribose 1-diphosphate + Orotate  (cytoplasm)
   Genes: PAS_chr3_1197

48. xanthine phosphoribosyltransferase
   5-Phospho-alpha-D-ribose 1-diphosphate + Xanthine -> Diphosphate + Xanthosine 5'-phosphate  (cytoplasm)
   Genes: PAS_chr2-1_0681

49. GMP synthase
   H2O + L-Glutamine + ATP + Xanthosine 5'-phosphate -> Diphosphate + 2 H+ + L-Glutamate + AMP + GMP  (cytoplasm)
   Genes: PAS_chr1-3_0191

50. Aminoacid composition mmol/g)
   0.803 L-Glutamine + 0.803 L-Glutamate + 0.068 L-Methionine + 0.56 L-Serine + 0.932 L-Alanine + 0.389 L-Aspartate + 0.618 Glycine + 0.389 L-Asparagine + 0.609 L-Arginine + 0.114 Ornithine + 0.124 L-Tryptophan + 0.275 L-Phenylalanine + 0.563 L-Lysine + 0.189 L-Tyrosine + 0.515 L-Threonine + 0.013 L-Cysteine + 0.616 L-Leucine + 0.162 L-Histidine + 0.507 L-Valine + 0.331 L-Proline + 0.387 L-Isoleucine -> Protein  (cytoplasm)

51. Fab protein
   30.6 H2O + 0.336 L-Glutamine + 0.372 L-Glutamate + 39.873 ATP + 0.053 L-Methionine + 1.168 L-Serine + 0.495 L-Alanine + 0.407 L-Aspartate + 0.637 Glycine + 0.248 L-Asparagine + 0.336 L-Arginine + 0.124 L-Tryptophan + 0.389 L-Phenylalanine + 0.513 L-Lysine + 0.283 L-Tyrosine + 0.903 L-Threonine + 0.23 L-Cysteine + 0.726 L-Leucine + 0.177 L-Histidine + 0.867 L-Valine + 0.743 L-Proline + 0.265 L-Isoleucine -> 39.873 H+ + 39.873 Phosphate + 39.873 ADP + fabAA  (cytoplasm)

52. Aminoacid compositionmu 0.05 (mmol/g)
   0.619 L-Glutamine + 0.619 L-Glutamate + 0.018 L-Methionine + 0.578 L-Serine + 0.777 L-Alanine + 0.447 L-Aspartate + 0.714 Glycine + 0.447 L-Asparagine + 0.678 L-Arginine + 0.09 L-Tryptophan + 0.307 L-Phenylalanine + 0.596 L-Lysine + 0.235 L-Tyrosine + 0.587 L-Threonine + 0.036 L-Cysteine + 0.66 L-Leucine + 0.208 L-Histidine + 0.515 L-Valine + 0.461 L-Proline + 0.407 L-Isoleucine -> Protein  (cytoplasm) Closed in the default model.

53. Aminoacid compositionmu 0.16 (mmol/g)
   0.718 L-Glutamine + 0.718 L-Glutamate + 0.001 L-Methionine + 0.572 L-Serine + 0.927 L-Alanine + 0.413 L-Aspartate + 0.681 Glycine + 0.413 L-Asparagine + 0.681 L-Arginine + 0.091 L-Tryptophan + 0.291 L-Phenylalanine + 0.627 L-Lysine + 0.191 L-Tyrosine + 0.554 L-Threonine + 0.009 L-Cysteine + 0.627 L-Leucine + 0.191 L-Histidine + 0.5 L-Valine + 0.418 L-Proline + 0.4 L-Isoleucine -> Protein  (cytoplasm) Closed in the default model.

54. ROL protein
   30.062 H2O + 0.44 L-Glutamine + 0.305 L-Glutamate + 39.172 ATP + 0.034 L-Methionine + 0.813 L-Serine + 0.508 L-Alanine + 0.44 L-Aspartate + 0.711 Glycine + 0.373 L-Asparagine + 0.305 L-Arginine + 0.102 L-Tryptophan + 0.508 L-Phenylalanine + 0.508 L-Lysine + 0.406 L-Tyrosine + 0.745 L-Threonine + 0.203 L-Cysteine + 0.576 L-Leucine + 0.203 L-Histidine + 0.88 L-Valine + 0.508 L-Proline + 0.542 L-Isoleucine -> 39.172 H+ + 39.172 Phosphate + 39.172 ADP + rolAA  (cytoplasm) Closed in the default model.

55. Aminoacid composition (mmol/g) - Glycerol
   0.7272 L-Glutamine + 0.7272 L-Glutamate + 0.0749 L-Methionine + 0.6103 L-Serine + 0.8071 L-Alanine + 0.4495 L-Aspartate + 0.5811 Glycine + 0.4495 L-Asparagine + 0.4967 L-Arginine + 0.097 L-Tryptophan + 0.2932 L-Phenylalanine + 0.6166 L-Lysine + 0.2054 L-Tyrosine + 0.6189 L-Threonine + 0.032 L-Cysteine + 0.6606 L-Leucine + 0.1909 L-Histidine + 0.5404 L-Valine + 0.4063 L-Proline + 0.4094 L-Isoleucine -> Protein  (cytoplasm) Closed in the default model.

56. Aminoacid composition (mmol/g) - Methanol
   0.6083 L-Glutamine + 0.6083 L-Glutamate + 0.0892 L-Methionine + 0.5668 L-Serine + 0.7674 L-Alanine + 0.5356 L-Aspartate + 0.6344 Glycine + 0.5356 L-Asparagine + 0.5053 L-Arginine + 0.081 L-Tryptophan + 0.3099 L-Phenylalanine + 0.6194 L-Lysine + 0.2376 L-Tyrosine + 0.5692 L-Threonine + 0.0357 L-Cysteine + 0.6906 L-Leucine + 0.2242 L-Histidine + 0.5356 L-Valine + 0.4001 L-Proline + 0.4333 L-Isoleucine -> Protein  (cytoplasm) Closed in the default model.

57. O-Phospho-4-hydroxy-L-threonine:2-oxoglutarate aminotransferase
   L-Glutamate + 2-Oxo-3-hydroxy-4-phosphobutanoate -> 2-Oxoglutarate + O-Phospho-4-hydroxy-L-threonine  (cytoplasm)
   Genes: PAS_chr3_0566

58. O-Phospho-4-hydroxy-L-threonine:2-oxoglutarate aminotransferase
   2-Oxoglutarate + O-Phospho-4-hydroxy-L-threonine -> L-Glutamate + 2-Oxo-3-hydroxy-4-phosphobutanoate  (cytoplasm)
   Genes: PAS_chr3_0566

59. tryptophan transaminase
   L-Glutamate + Indolepyruvate -> 2-Oxoglutarate + L-Tryptophan  (cytoplasm)
   Genes: PAS_chr1-4_0608

60. tryptophan transaminase
   2-Oxoglutarate + L-Tryptophan -> L-Glutamate + Indolepyruvate  (cytoplasm)
   Genes: PAS_chr1-4_0608

61. tryptophan transaminase
   L-Glutamate + Indolepyruvate -> 2-Oxoglutarate + L-Tryptophan  (cytoplasm)
   Genes: PAS_chr4_0147

62. tryptophan transaminase
   2-Oxoglutarate + L-Tryptophan -> L-Glutamate + Indolepyruvate  (cytoplasm)
   Genes: PAS_chr4_0147

63. 2-aminoadipate transaminase
   L-Glutamate + 2-Oxoadipate -> 2-Oxoglutarate + L-2-Aminoadipate  (cytoplasm)
   Genes: PAS_chr1-4_0608

64. L-aminoadipate-semialdehyde dehydrogenase (NADH)
   H+ + ATP + NADH + L-2-Aminoadipate -> Diphosphate + NAD+ + AMP + L-2-Aminoadipate 6-semialdehyde  (cytoplasm)
   Genes: PAS_chr1-4_0153

65. L-aminoadipate-semialdehyde dehydrogenase (NADH)
   H2O + NAD+ + L-2-Aminoadipate 6-semialdehyde -> 2 H+ + NADH + L-2-Aminoadipate  (cytoplasm)
   Genes: PAS_chr1-4_0153

66. L-aminoadipate-semialdehyde dehydrogenase (NADPH)
   H+ + ATP + NADPH + L-2-Aminoadipate -> Diphosphate + AMP + NADP + L-2-Aminoadipate 6-semialdehyde  (cytoplasm)
   Genes: PAS_chr1-4_0153

67. saccharopine dehydrogenase (NADP, L-glutamate forming)
   H+ + L-Glutamate + NADPH + L-2-Aminoadipate 6-semialdehyde -> H2O + NADP + L-Saccharopine  (cytoplasm)
   Genes: PAS_chr3_0528

68. saccharopine dehydrogenase (NADP, L-glutamate forming)
   H2O + NADP + L-Saccharopine -> H+ + L-Glutamate + NADPH + L-2-Aminoadipate 6-semialdehyde  (cytoplasm)
   Genes: PAS_chr3_0528

69. L-alanine transaminase
   L-Glutamate + Pyruvate -> 2-Oxoglutarate + L-Alanine  (cytoplasm)
   Genes: PAS_chr3_0482

70. 3-sulfino-alanine transaminase (irreversible)
   2-Oxoglutarate + 3-Sulfino-L-alanine -> L-Glutamate + 3-Sulfinylpyruvate  (cytoplasm)
   Genes: PAS_chr1-1_0200

71. aspartate transaminase
   L-Glutamate + Oxaloacetate -> 2-Oxoglutarate + L-Aspartate  (cytoplasm)
   Genes: PAS_chr4_0974

72. 3-sulfino-alanine transaminase (irreversible)
   2-Oxoglutarate + 3-Sulfino-L-alanine -> L-Glutamate + 3-Sulfinylpyruvate  (cytoplasm)
   Genes: PAS_chr4_0974

73. dihydrofolate synthase
   L-Glutamate + ATP + Dihydropteroate -> H+ + Phosphate + ADP + 7,8-Dihydrofolate  (cytoplasm)
   Genes: PAS_chr1-4_0009

74. dihydrofolate reductase (irreversible)
   H+ + NADPH + 7,8-Dihydrofolate -> NADP + Tetrahydrofolate  (cytoplasm)
   Genes: PAS_chr1-4_0697

75. formate-tetrahydrofolate ligase
   ATP + Formate + Tetrahydrofolate -> Phosphate + ADP + 10-Formyltetrahydrofolate  (cytoplasm)
   Genes: PAS_chr1-4_0632

76. phosphoribosylglycinamide formyltransferase, irreversible
   10-Formyltetrahydrofolate + N1-(5-Phospho-D-ribosyl)glycinamide -> H+ + Tetrahydrofolate + N2-Formyl-N1-(5-phospho-D-ribosyl)glycinamide  (cytoplasm)
   Genes: PAS_chr2-1_0121

77. phosphoribosylformylglycinamidine synthase
   H2O + L-Glutamine + ATP + N2-Formyl-N1-(5-phospho-D-ribosyl)glycinamide -> H+ + Phosphate + L-Glutamate + ADP + 2-(Formamido)-N1-(5-phospho-D-ribosyl)acetamidine  (cytoplasm)
   Genes: PAS_chr1-4_0551

78. phosphoribosylaminoimidazole synthase
   ATP + 2-(Formamido)-N1-(5-phospho-D-ribosyl)acetamidine -> Phosphate + ADP + 5-amino-1-(5-phospho-D-ribosyl)imidazole  (cytoplasm)
   Genes: PAS_chr2-1_0121

79. phosphoribosylaminoimidazole carboxylase
   CO2 + 5-amino-1-(5-phospho-D-ribosyl)imidazole -> H+ + 5-amino-1-(5-phospho-D-ribosyl)imidazole-4-carboxylate  (cytoplasm)
   Genes: PAS_chr3_0085

80. phosphoribosylaminoimidazole carboxylase
   H+ + 5-amino-1-(5-phospho-D-ribosyl)imidazole-4-carboxylate -> CO2 + 5-amino-1-(5-phospho-D-ribosyl)imidazole  (cytoplasm)
   Genes: PAS_chr3_0085

81. phosphoribosylaminoimidazolesuccinocarboxamide synthase
   ATP + L-Aspartate + 5-amino-1-(5-phospho-D-ribosyl)imidazole-4-carboxylate -> 2 H+ + Phosphate + ADP + (S)-2-[5-Amino-1-(5-phospho-D-ribosyl)imidazole-4-carboxamido]succinate  (cytoplasm)
   Genes: PAS_chr1-4_0450

82. adenylosuccinate lyase
   (S)-2-[5-Amino-1-(5-phospho-D-ribosyl)imidazole-4-carboxamido]succinate -> Fumarate + 5-Amino-1-(5-Phospho-D-ribosyl)imidazole-4-carboxamide  (cytoplasm)
   Genes: PAS_chr2-2_0329

83. adenylosuccinate lyase
   Fumarate + 5-Amino-1-(5-Phospho-D-ribosyl)imidazole-4-carboxamide -> (S)-2-[5-Amino-1-(5-phospho-D-ribosyl)imidazole-4-carboxamido]succinate  (cytoplasm)
   Genes: PAS_chr2-2_0329

84. phosphoribosylaminoimidazolesuccinocarboxamide synthase
   2 H+ + Phosphate + ADP + (S)-2-[5-Amino-1-(5-phospho-D-ribosyl)imidazole-4-carboxamido]succinate -> ATP + L-Aspartate + 5-amino-1-(5-phospho-D-ribosyl)imidazole-4-carboxylate  (cytoplasm)
   Genes: PAS_chr1-4_0450

85. L-aspartate oxidase
   H2O + Oxygen + L-Aspartate -> Ammonium + H2O2 + Oxaloacetate  (cytoplasm)
   Genes: PAS_chr3_0406

86. malate dehydrogenase
   H+ + NADH + Oxaloacetate -> NAD+ + L-Malate  (cytoplasm)
   Genes: PAS_chr4_0815

87. malic enzyme (NAD)
   NAD+ + L-Malate -> CO2 + NADH + Pyruvate  (cytoplasm)
   Genes: PAS_chr3_0181

88. D-citramalate synthase
   H2O + Pyruvate + Acetyl-CoA -> H+ + CoA + (R)-2-Methylmalate  (cytoplasm) Closed in the default model.

89. (R)-2-Methylmalate hydro-lyase
   (R)-2-Methylmalate -> H2O + Citraconate  (cytoplasm)

90. 3-isopropylmalate/(R)-2-methylmalate dehydratase
   H2O + Citraconate -> D-erythro-3-Methylmalate  (cytoplasm)

91. (2R,3S)-3-methylmalate:NAD+ oxidoreductase
   NAD+ + D-erythro-3-Methylmalate -> CO2 + NADH + 2-Oxobutanoate  (cytoplasm)
   Genes: PAS_chr3_0039

92. L-phenylalanine:pyruvate aminotransferase
   Pyruvate + L-Phenylalanine -> L-Alanine + Phenylpyruvate  (cytoplasm)
   Genes: PAS_chr4_0147

93. L-phenylalanine:pyruvate aminotransferase
   L-Alanine + Phenylpyruvate -> Pyruvate + L-Phenylalanine  (cytoplasm)
   Genes: PAS_chr4_0147

94. L-phenylalanine:pyruvate aminotransferase
   Pyruvate + L-Phenylalanine -> L-Alanine + Phenylpyruvate  (cytoplasm)
   Genes: PAS_chr1-1_0200

95. L-phenylalanine:pyruvate aminotransferase
   L-Alanine + Phenylpyruvate -> Pyruvate + L-Phenylalanine  (cytoplasm)
   Genes: PAS_chr1-1_0200

96. L-phenylalanine:pyruvate aminotransferase
   Pyruvate + L-Phenylalanine -> L-Alanine + Phenylpyruvate  (cytoplasm)
   Genes: PAS_chr1-4_0608

97. L-phenylalanine:pyruvate aminotransferase
   L-Alanine + Phenylpyruvate -> Pyruvate + L-Phenylalanine  (cytoplasm)
   Genes: PAS_chr1-4_0608

98. L-phenylalanine:pyruvate aminotransferase
   Pyruvate + L-Phenylalanine -> L-Alanine + Phenylpyruvate  (cytoplasm)
   Genes: PAS_chr2-1_0684

99. L-phenylalanine:pyruvate aminotransferase
   L-Alanine + Phenylpyruvate -> Pyruvate + L-Phenylalanine  (cytoplasm)
   Genes: PAS_chr2-1_0684

100. L-phenylalanine:pyruvate aminotransferase
   Pyruvate + L-Phenylalanine -> L-Alanine + Phenylpyruvate  (cytoplasm)
   Genes: PAS_chr4_0974

101. L-phenylalanine:pyruvate aminotransferase
   L-Alanine + Phenylpyruvate -> Pyruvate + L-Phenylalanine  (cytoplasm)
   Genes: PAS_chr4_0974

102. phenylalanine transaminase
   2-Oxoglutarate + L-Phenylalanine -> L-Glutamate + Phenylpyruvate  (cytoplasm)
   Genes: PAS_chr1-4_0608

103. dihydrofolate synthase
   L-Glutamate + ATP + Dihydropteroate -> H+ + Phosphate + ADP + 7,8-Dihydrofolate  (cytoplasm)
   Genes: PAS_chr4_0196

104. glutamine synthetase
   Ammonium + L-Glutamate + ATP -> H+ + Phosphate + L-Glutamine + ADP  (cytoplasm)
   Genes: PAS_chr4_0785

105. pyridoxal 5'-phosphate synthase (glutamine hydrolysing)
   L-Glutamine + Glyceraldehyde 3-phosphate + D-Ribulose 5-phosphate -> 3 H2O + H+ + Phosphate + L-Glutamate + Pyridoxal 5'-phosphate  (cytoplasm)
   Genes: PAS_chr1-4_0392

106. glutamate 5-kinase
   L-Glutamate + ATP -> ADP + L-Glutamate 5-phosphate  (cytoplasm)
   Genes: PAS_chr3_0294

107. glutamate-5-semialdehyde dehydrogenase
   H+ + NADH + L-Glutamate 5-phosphate -> Phosphate + NAD+ + L-Glutamate 5-semialdehyde  (cytoplasm)
   Genes: PAS_chr4_0665

108. L-glutamate 5-semialdehyde dehydratase, reversible
   L-Glutamate 5-semialdehyde <-> H2O + H+ + 1-Pyrroline-5-carboxylate  (cytoplasm)

109. pyrroline-5-carboxylate reductase
   2 H+ + NADPH + 1-Pyrroline-5-carboxylate -> NADP + L-Proline  (cytoplasm)
   Genes: PAS_chr4_0398

110. Prolyl-tRNA synthetase
   ATP + L-Proline + tRNA(Pro) -> Diphosphate + AMP + L-Prolyl-tRNA(Pro)  (cytoplasm)
   Genes: PAS_chr2-2_0209

111. r_AT250_GQ_6803479_peptide_translation
   946 H2O + 473 ATP + 473 GTP + 3 L-Tyrosyl-tRNA(Tyr) + 22 L-Alanyl-tRNA(Ala) + 5 L-Arginyl-tRNA(Arg) + 5 L-Asparaginyl-tRNA(Asn) + 4 L-Cysteinyl-tRNA(Cys) + 7 L-Glutaminyl-tRNA(Gln) + 21 Glycyl-tRNA(Gly) + 7 L-Histidyl-tRNA(His) + 12 L-Isoleucyl-tRNA(Ile) + 19 L-Leucyl-tRNA(Leu) + 20 L-Lysine-tRNA (Lys) + 12 L-Methionyl-tRNA (Met) + 11 L-Phenylalanyl-tRNA(Phe) + 14 L-Prolyl-tRNA(Pro) + 10 L-Seryl-tRNA(Ser) + 10 L-Threonyl-tRNA(Thr) + 2 L-Tryptophanyl-tRNA(Trp) + 22 L-Valyl-tRNA(Val) + 19 L-Aspartyl-tRNA(Asp) + 11 L-Glutamyl-tRNA(Glu) -> 946 H+ + 946 Phosphate + 473 ADP + 473 GDP + 3 tRNA(Tyr) + 22 tRNA(Ala) + 5 tRNA(Arg) + 5 tRNA(Asn) + 4 tRNA(Cys) + 7 tRNA(Gln) + 21 tRNA(Gly) + 7 tRNA(His) + 12 tRNA(Ile) + 19 tRNA(Leu) + 20 tRNA(Lys) + 12 tRNA(Met) + 11 tRNA(Phe) + 14 tRNA(Pro) + 10 tRNA(Ser) + 10 tRNA(Thr) + 2 tRNA(Trp) + 22 tRNA(Val) + 19 tRNA(Asp) + 11 tRNA (Glu) + AT250_GQ_6803479_peptide  (cytoplasm)

112. AT250_GQ_6803479 folding into c
   AT250_GQ_6803479_peptide -> AT250_GQ_6803479_folding  (cytoplasm)

113. RPE_no_1_fwd_complex_formation
   AT250_GQ_6803479_folding -> RPE_no_1_fwd_complex  (cytoplasm)

114. RPE_no_1_rvs_complex_formation
   AT250_GQ_6803479_folding -> RPE_no_1_rvs_complex  (cytoplasm)

115. AT250_GQ_6803479 Misfolding
   AT250_GQ_6803479_folding -> AT250_GQ_6803479_misfolding  (cytoplasm)

116. AT250_GQ_6803479 Misfolding
   AT250_GQ_6803479_misfolding -> AT250_GQ_6803479_subunit  (cytoplasm)

117. r_AT250_GQ_6803479_subunit_degradation
   305 H2O + 305 ATP + AT250_GQ_6803479_subunit -> 305 H+ + 305 Phosphate + 7 L-Glutamine + 11 L-Glutamate + 305 ADP + 12 L-Methionine + 10 L-Serine + 22 L-Alanine + 19 L-Aspartate + 21 Glycine + 5 L-Asparagine + 5 L-Arginine + 2 L-Tryptophan + 11 L-Phenylalanine + 20 L-Lysine + 3 L-Tyrosine + 10 L-Threonine + 4 L-Cysteine + 19 L-Leucine + 7 L-Histidine + 22 L-Valine + 14 L-Proline + 12 L-Isoleucine  (cytoplasm)

118. L-tyrosine:pyruvate aminotransferase
   L-Alanine + 3-(4-Hydroxyphenyl)pyruvate -> Pyruvate + L-Tyrosine  (cytoplasm)
   Genes: PAS_chr4_0147

119. L-tyrosine:pyruvate aminotransferase
   Pyruvate + L-Tyrosine -> L-Alanine + 3-(4-Hydroxyphenyl)pyruvate  (cytoplasm)
   Genes: PAS_chr4_0147

120. L-tyrosine:pyruvate aminotransferase
   L-Alanine + 3-(4-Hydroxyphenyl)pyruvate -> Pyruvate + L-Tyrosine  (cytoplasm)
   Genes: PAS_chr1-1_0200

121. L-tyrosine:pyruvate aminotransferase
   Pyruvate + L-Tyrosine -> L-Alanine + 3-(4-Hydroxyphenyl)pyruvate  (cytoplasm)
   Genes: PAS_chr1-1_0200

122. L-tyrosine:pyruvate aminotransferase
   L-Alanine + 3-(4-Hydroxyphenyl)pyruvate -> Pyruvate + L-Tyrosine  (cytoplasm)
   Genes: PAS_chr1-4_0608

123. L-tyrosine:pyruvate aminotransferase
   Pyruvate + L-Tyrosine -> L-Alanine + 3-(4-Hydroxyphenyl)pyruvate  (cytoplasm)
   Genes: PAS_chr1-4_0608

124. L-tyrosine:pyruvate aminotransferase
   L-Alanine + 3-(4-Hydroxyphenyl)pyruvate -> Pyruvate + L-Tyrosine  (cytoplasm)
   Genes: PAS_chr2-1_0684

125. L-tyrosine:pyruvate aminotransferase
   Pyruvate + L-Tyrosine -> L-Alanine + 3-(4-Hydroxyphenyl)pyruvate  (cytoplasm)
   Genes: PAS_chr2-1_0684

126. L-tyrosine:pyruvate aminotransferase
   L-Alanine + 3-(4-Hydroxyphenyl)pyruvate -> Pyruvate + L-Tyrosine  (cytoplasm)
   Genes: PAS_chr4_0974

127. L-tyrosine:pyruvate aminotransferase
   Pyruvate + L-Tyrosine -> L-Alanine + 3-(4-Hydroxyphenyl)pyruvate  (cytoplasm)
   Genes: PAS_chr4_0974

128. 4-Hydroxyphenylpyruvate:oxygen oxidoreductase
   Oxygen + 3-(4-Hydroxyphenyl)pyruvate -> CO2 + Homogentisate  (cytoplasm)
   Genes: PAS_chr4_0335

129. tyrosine transaminase, irreversible
   L-Glutamate + 3-(4-Hydroxyphenyl)pyruvate -> 2-Oxoglutarate + L-Tyrosine  (cytoplasm)
   Genes: PAS_chr1-4_0608

130. beta-alanine:2-oxoglutarate aminotransferase
   2-Oxoglutarate + beta-Alanine -> L-Glutamate + 3-Oxopropanoate  (cytoplasm)
   Genes: PAS_chr2-1_0107

131. gamma-glutamylcysteine synthetase
   L-Glutamate + ATP + L-Cysteine -> H+ + Phosphate + ADP + gamma-L-Glutamyl-L-cysteine  (cytoplasm)
   Genes: PAS_chr1-1_0184

132. gamma-glutamylcyclotransferase
   gamma-L-Glutamyl-L-cysteine <-> 5-Oxoproline + L-Cysteine  (cytoplasm)

133. 5-Oxoproline amidohydrolase (ATP-hydrolysing) (ir)
   2 H2O + ATP + 5-Oxoproline -> H+ + Phosphate + L-Glutamate + ADP  (cytoplasm)
   Genes: PAS_chr2-2_0423

134. Glutamate Decarboxylase
   H+ + L-Glutamate -> CO2 + 4-Aminobutanoate  (cytoplasm)
   Genes: PAS_chr3_0965

135. 4-aminobutyrate transaminase
   2-Oxoglutarate + 4-Aminobutanoate -> L-Glutamate + Succinate semialdehyde  (cytoplasm)
   Genes: PAS_chr4_0677

136. Glutamate Decarboxylase
   H+ + L-Glutamate -> CO2 + 4-Aminobutanoate  (cytoplasm)
   Genes: PAS_chr2-1_0343

137. 4-aminobutyrate transaminase
   2-Oxoglutarate + 4-Aminobutanoate -> L-Glutamate + Succinate semialdehyde  (cytoplasm)
   Genes: PAS_chr2-1_0107

138. glutamate dehydrogenase (NAD)
   H2O + L-Glutamate + NAD+ -> H+ + Ammonium + 2-Oxoglutarate + NADH  (cytoplasm)
   Genes: PAS_chr2-1_0311

139. beta-alanine:2-oxoglutarate aminotransferase
   2-Oxoglutarate + beta-Alanine -> L-Glutamate + 3-Oxopropanoate  (cytoplasm)
   Genes: PAS_chr4_0677

140. Glutamyl-tRNA synthetase
   L-Glutamate + ATP + tRNA (Glu) -> Diphosphate + AMP + L-Glutamyl-tRNA(Glu)  (cytoplasm)
   Genes: PAS_chr1-4_0598

141. r_AT250_GQ_6803809_peptide_translation
   1258 H2O + 629 ATP + 629 GTP + 6 L-Tyrosyl-tRNA(Tyr) + 31 L-Alanyl-tRNA(Ala) + 11 L-Arginyl-tRNA(Arg) + 11 L-Asparaginyl-tRNA(Asn) + 4 L-Cysteinyl-tRNA(Cys) + 5 L-Glutaminyl-tRNA(Gln) + 21 Glycyl-tRNA(Gly) + 13 L-Histidyl-tRNA(His) + 19 L-Isoleucyl-tRNA(Ile) + 27 L-Leucyl-tRNA(Leu) + 17 L-Lysine-tRNA (Lys) + 7 L-Methionyl-tRNA (Met) + 17 L-Phenylalanyl-tRNA(Phe) + 18 L-Prolyl-tRNA(Pro) + 25 L-Seryl-tRNA(Ser) + 23 L-Threonyl-tRNA(Thr) + 3 L-Tryptophanyl-tRNA(Trp) + 22 L-Valyl-tRNA(Val) + 15 L-Aspartyl-tRNA(Asp) + 19 L-Glutamyl-tRNA(Glu) -> 1258 H+ + 1258 Phosphate + 629 ADP + 629 GDP + 6 tRNA(Tyr) + 31 tRNA(Ala) + 11 tRNA(Arg) + 11 tRNA(Asn) + 4 tRNA(Cys) + 5 tRNA(Gln) + 21 tRNA(Gly) + 13 tRNA(His) + 19 tRNA(Ile) + 27 tRNA(Leu) + 17 tRNA(Lys) + 7 tRNA(Met) + 17 tRNA(Phe) + 18 tRNA(Pro) + 25 tRNA(Ser) + 23 tRNA(Thr) + 3 tRNA(Trp) + 22 tRNA(Val) + 15 tRNA(Asp) + 19 tRNA (Glu) + AT250_GQ_6803809_peptide  (cytoplasm)

142. AT250_GQ_6803809 folding into c
   AT250_GQ_6803809_peptide -> AT250_GQ_6803809_folding  (cytoplasm)

143. MTAP_no_1_fwd_complex_formation
   AT250_GQ_6803809_folding -> MTAP_no_1_fwd_complex  (cytoplasm)

144. AT250_GQ_6803809 Misfolding
   AT250_GQ_6803809_folding -> AT250_GQ_6803809_misfolding  (cytoplasm)

145. AT250_GQ_6803809 Misfolding
   AT250_GQ_6803809_misfolding -> AT250_GQ_6803809_subunit  (cytoplasm)

146. r_AT250_GQ_6803809_subunit_degradation
   406 H2O + 406 ATP + AT250_GQ_6803809_subunit -> 406 H+ + 406 Phosphate + 5 L-Glutamine + 19 L-Glutamate + 406 ADP + 7 L-Methionine + 25 L-Serine + 31 L-Alanine + 15 L-Aspartate + 21 Glycine + 11 L-Asparagine + 11 L-Arginine + 3 L-Tryptophan + 17 L-Phenylalanine + 17 L-Lysine + 6 L-Tyrosine + 23 L-Threonine + 4 L-Cysteine + 27 L-Leucine + 13 L-Histidine + 22 L-Valine + 18 L-Proline + 19 L-Isoleucine  (cytoplasm)

147. g-glutamyltransferase
   Reduced glutathione + L-Alanine -> Cys-Gly + 5-L-Glutamyl-L-alanine  (cytoplasm)
   Genes: PAS_chr3_0561

148. alanyl aminopeptidase (cys-gly)
   H2O + Cys-Gly -> Glycine + L-Cysteine  (cytoplasm)
   Genes: PAS_chr3_0388

149. phosphopantothenate-cysteine ligase
   CTP + L-Cysteine + D-4'-Phosphopantothenate -> Diphosphate + H+ + CMP + N-((R)-4-Phosphopantothenoyl)-L-cysteine  (cytoplasm)
   Genes: PAS_chr2-2_0204

150. phosphopantothenoylcysteine decarboxylase
   H+ + N-((R)-4-Phosphopantothenoyl)-L-cysteine -> CO2 + Pantetheine 4'-phosphate  (cytoplasm)
   Genes: PAS_chr2-1_0871

151. pantetheine-phosphate adenylyltransferase
   H+ + ATP + Pantetheine 4'-phosphate -> Diphosphate + Dephospho-CoA  (cytoplasm)
   Genes: PAS_chr4_0023

152. dephospho-CoA kinase
   ATP + Dephospho-CoA -> H+ + ADP + CoA  (cytoplasm)
   Genes: PAS_chr4_0477

153. phosphopantothenoylcysteine decarboxylase
   H+ + N-((R)-4-Phosphopantothenoyl)-L-cysteine -> CO2 + Pantetheine 4'-phosphate  (cytoplasm)
   Genes: PAS_chr3_1031

154. thiazole phosphate synthesis (xylulose 5-phosphate), yeast-specific
   H+ + Glycine + L-Cysteine + O-Acetyl-L-homoserine + D-Xylulose 5-phosphate -> 3 H2O + CO2 + Ammonium + Pyruvate + Acetate + 4-Aminobutanoate + 4-Methyl-5-(2-phosphoethyl)-thiazole  (cytoplasm)
   Genes: PAS_chr3_0648

155. thiamine-phosphate diphosphorylase
   H+ + 4-Methyl-5-(2-phosphoethyl)-thiazole + 2-Methyl-4-amino-5-hydroxymethylpyrimidine diphosphate -> Diphosphate + Thiamin monophosphate  (cytoplasm)
   Genes: PAS_chr4_0065

156. thiamine-phosphate kinase
   ATP + Thiamin monophosphate <-> ADP + Thiamine diphosphate  (cytoplasm)

157. thiamine-diphosphate kinase
   ATP + Thiamine diphosphate -> ADP + Thiamin triphosphate  (cytoplasm)
   Genes: PAS_chr3_0052

158. thiamine-phosphate diphosphorylase
   H+ + 4-Methyl-5-(2-phosphoethyl)-thiazole + 2-Methyl-4-amino-5-hydroxymethylpyrimidine diphosphate -> Diphosphate + Thiamin monophosphate  (cytoplasm)
   Genes: PAS_chr3_0843

159. Transferases
   Acetate + Indole -> 2 H+ + Indole-3-acetate  (cytoplasm) Closed in the default model.

160. acetyl-CoA synthetase
   ATP + CoA + Acetate -> Diphosphate + AMP + Acetyl-CoA  (cytoplasm)
   Genes: PAS_chr3_0403

161. Acetyl-CoA:alcohol O-acetyltransferase
   Acetyl-CoA + Ethanol -> CoA + ethylacetate  (cytoplasm)

162. Ethyl acetate-hydrolyzing esterase
   H2O + ethylacetate -> H+ + Acetate + Ethanol  (cytoplasm)
   Genes: PAS_chr4_0922

163. acetyl-CoA synthetase
   ATP + CoA + Acetate -> Diphosphate + AMP + Acetyl-CoA  (cytoplasm)
   Genes: PAS_chr2-1_0767

164. Alcohol Acetyltransferase (2-methylbutanol)
   Acetyl-CoA + 2-methyl-1-butanol -> CoA + 2-methylbutyl acetate  (cytoplasm)

165. Alcohol Acetyltransferase (Phenylethanol alcohol)
   Acetyl-CoA + 2-Phenylethanol -> CoA + Phenethyl acetate  (cytoplasm)

166. Isoamyl acetate-hydrolyzing esterase
   Acetyl-CoA + Isoamyl alcohol -> CoA + Isoamyl acetate  (cytoplasm)

167. Isoamyl acetate-hydrolyzing esterase
   H2O + Isoamyl acetate -> H+ + Acetate + Isoamyl alcohol  (cytoplasm)
   Genes: PAS_chr4_0922

168. Isobutyl acetate-hydrolyzing esterase
   Acetyl-CoA + Isobutyl alcohol -> CoA + isobutyl acetate  (cytoplasm)

169. Isobutyl acetate-hydrolyzing esterase
   H2O + isobutyl acetate -> H+ + Acetate + Isobutyl alcohol  (cytoplasm)
   Genes: PAS_chr4_0922

170. Peptide alpha-N-acetyltransferase
   Acetyl-CoA + Peptide -> CoA + Nalpha-Acetylpeptide  (cytoplasm)
   Genes: PAS_chr2-2_0278

171. Peptide alpha-N-acetyltransferase
   Acetyl-CoA + Peptide -> CoA + Nalpha-Acetylpeptide  (cytoplasm)
   Genes: PAS_chr1-1_0373

172. acetyl-CoA hydrolase
   H2O + Acetyl-CoA -> H+ + CoA + Acetate  (cytoplasm)
   Genes: PAS_chr3_0253

173. acetyl-CoA C-acetyltransferase
   2 Acetyl-CoA -> CoA + Acetoacetyl-CoA  (cytoplasm)
   Genes: PAS_chr1-4_0304

174. Hydroxymethylglutaryl CoA synthase
   H2O + Acetyl-CoA + Acetoacetyl-CoA -> H+ + CoA + Hydroxymethylglutaryl-CoA  (cytoplasm)
   Genes: PAS_chr2-1_0191

175. Hydroxymethylglutaryl CoA reductase
   2 H+ + 2 NADPH + Hydroxymethylglutaryl-CoA -> 2 NADP + CoA + (R)-Mevalonate  (cytoplasm)
   Genes: PAS_chr2-2_0230

176. mevalonate kinase (ctp)
   CTP + (R)-Mevalonate -> H+ + CDP + (R)-5-Phosphomevalonate  (cytoplasm)
   Genes: PAS_chr1-3_0187

177. phosphomevalonate kinase
   ATP + (R)-5-Phosphomevalonate -> ADP + (R)-5-Diphosphomevalonate  (cytoplasm)
   Genes: PAS_chr2-2_0318

178. diphosphomevalonate decarboxylase
   ATP + (R)-5-Diphosphomevalonate -> Phosphate + CO2 + ADP + Isopentenyl diphosphate  (cytoplasm)
   Genes: PAS_chr1-4_0003

179. Farnesyl diphosphate:Isopentenyl diphosphate farnesyl cistransferase
   13 Isopentenyl diphosphate + Farnesyl diphosphate -> 13 Diphosphate + Dehydrodolichol diphosphate  (cytoplasm)
   Genes: PAS_chr4_0818

180. Dehydrodolichol-PP phosphatase
   H2O + Dehydrodolichol diphosphate -> Diphosphate + Dehydrodolichol  (cytoplasm)
   Genes: PAS_chr3_0198

181. Dehydrodolichol saturase
   H+ + NADPH + Dehydrodolichol -> NADP + Dolichol  (cytoplasm)
   Genes: PAS_chr1-4_0673

182. Dehydrodolichol saturase
   NADP + Dolichol -> H+ + NADPH + Dehydrodolichol  (cytoplasm)
   Genes: PAS_chr1-4_0673

183. Dolichol kinase
   CTP + Dolichol -> H+ + CDP + Dolichyl phosphate  (cytoplasm)
   Genes: PAS_chr2-1_0498

184. nucleoside-diphosphatase (CDP)
   H2O + CDP -> H+ + Phosphate + CMP  (cytoplasm)
   Genes: PAS_chr1-1_0063

185. cytidylate kinase (CMP)
   ADP + CDP -> ATP + CMP  (cytoplasm)
   Genes: PAS_chr2-1_0543

186. nucleoside-diphosphate kinase (ATP:CDP)
   ATP + CDP -> ADP + CTP  (cytoplasm)
   Genes: PAS_chr2-2_0059

187. nucleoside-triphosphatase (CTP)
   H2O + CTP -> H+ + Phosphate + CDP  (cytoplasm)
   Genes: PAS_chr1-1_0063

188. ribonucleoside-diphosphate reductase (CDP)
   CDP + Reduced thioredoxin -> H2O + dCDP + Oxidized thioredoxin  (cytoplasm)
   Genes: PAS_chr4_0284

189. cytidylate kinase (dCMP)
   ADP + dCDP -> ATP + dCMP  (cytoplasm)
   Genes: PAS_chr2-1_0543

190. FAB DNA mmol/g
   7.819 H2O + 11.077 ATP + 0.763 dAMP + 0.668 dTMP + 1.007 dCMP + 0.819 dGMP -> 11.077 H+ + 11.077 Phosphate + 11.077 ADP + fabDNA  (cytoplasm)

191. ROL DNA mmol/g
   7.838 H2O + 11.104 ATP + 0.754 dAMP + 1.028 dTMP + 0.851 dCMP + 0.633 dGMP -> 11.104 H+ + 11.104 Phosphate + 11.104 ADP + rolDNA  (cytoplasm) Closed in the default model.

192. DNA composition (mmol/g) - polymerization
   0.9565 dAMP + 0.9565 dTMP + 0.6674 dCMP + 0.6674 dGMP -> DNA  (cytoplasm)
   Genes: PAS_chr3_0765 and PAS_chr3_0703 and PAS_chr2-1_0868 and PAS_chr2-1_0163 and PAS_chr2-1_0100 and PAS_chr2-1_0697 and PAS_chr2-2_0349 and PAS_chr1-4_0703 and PAS_chr4_0229 and PAS_chr1-3_0083

193. DNA composition (mmol/g) - polymerization
   0.9565 dAMP + 0.9565 dTMP + 0.6674 dCMP + 0.6674 dGMP -> DNA  (cytoplasm)
   Genes: PAS_chr2-1_0395

194. DNA composition (mmol/g) - polymerization
   0.9565 dAMP + 0.9565 dTMP + 0.6674 dCMP + 0.6674 dGMP -> DNA  (cytoplasm)
   Genes: PAS_chr2-1_0500

195. DNA composition (mmol/g) - polymerization
   0.9565 dAMP + 0.9565 dTMP + 0.6674 dCMP + 0.6674 dGMP -> DNA  (cytoplasm)
   Genes: PAS_chr4_0323

196. cytidylate kinase (dCMP)
   ATP + dCMP -> ADP + dCDP  (cytoplasm)
   Genes: PAS_chr2-1_0543

197. nucleoside-diphosphate kinase (ATP:dCDP)
   ATP + dCDP -> ADP + dCTP  (cytoplasm)
   Genes: PAS_chr2-2_0059

198. dCTP deaminase
   H2O + H+ + dCTP -> Ammonium + dUTP  (cytoplasm)
   Genes: PAS_chr1-1_0163

199. dUTP diphosphatase
   H2O + dUTP -> Diphosphate + H+ + dUMP  (cytoplasm)
   Genes: PAS_chr3_1255

200. dCMP deaminase
   Ammonium + dUMP -> H2O + H+ + dCMP  (cytoplasm)
   Genes: PAS_chr1-1_0163

201. dCMP deaminase
   H2O + H+ + dCMP -> Ammonium + dUMP  (cytoplasm)
   Genes: PAS_chr1-1_0163

202. thymidylate synthase
   5,10-Methylenetetrahydrofolate + dUMP -> 7,8-Dihydrofolate + dTMP  (cytoplasm)
   Genes: PAS_chr3_0996

203. dTMP kinase
   ATP + dTMP -> ADP + dTDP  (cytoplasm)
   Genes: PAS_chr3_0262

204. nucleoside-diphosphatase (dTDP)
   H2O + dTDP -> H+ + Phosphate + dTMP  (cytoplasm)
   Genes: PAS_chr1-1_0063

205. dTMP kinase
   ADP + dTDP -> ATP + dTMP  (cytoplasm)
   Genes: PAS_chr3_0262

206. nucleoside-diphosphate kinase (ATP:dTDP)
   ATP + dTDP -> ADP + dTTP  (cytoplasm)
   Genes: PAS_chr2-2_0059

207. nucleoside-triphosphatase (dTTP)
   H2O + dTTP -> H+ + Phosphate + dTDP  (cytoplasm)
   Genes: PAS_chr1-1_0063

208. nucleoside-diphosphate kinase (ATP:dTDP)
   ADP + dTTP -> ATP + dTDP  (cytoplasm)
   Genes: PAS_chr2-2_0059

209. uridylate kinase (dUMP)
   ATP + dUMP -> ADP + dUDP  (cytoplasm)
   Genes: PAS_chr3_0262

210. nucleoside-diphosphate kinase (ATP:dUDP)
   ATP + dUDP -> ADP + dUTP  (cytoplasm)
   Genes: PAS_chr2-2_0059

211. dUTP diphosphatase
   H2O + dUTP -> Diphosphate + H+ + dUMP  (cytoplasm)
   Genes: PAS_chr2-1_0478

212. uridylate kinase (dUMP)
   ATP + dUMP -> ADP + dUDP  (cytoplasm)
   Genes: PAS_chr2-1_0543

213. uridylate kinase (dUMP)
   ADP + dUDP -> ATP + dUMP  (cytoplasm)
   Genes: PAS_chr3_0262

214. uridylate kinase (dUMP)
   ADP + dUDP -> ATP + dUMP  (cytoplasm)
   Genes: PAS_chr2-1_0543

215. nucleoside-diphosphate kinase (ATP:dUDP)
   ADP + dUTP -> ATP + dUDP  (cytoplasm)
   Genes: PAS_chr2-2_0059

216. nucleoside-diphosphate kinase (ATP:dCDP)
   ADP + dCTP -> ATP + dCDP  (cytoplasm)
   Genes: PAS_chr2-2_0059

217. thioredoxin reductase (NADPH)
   H+ + NADPH + Oxidized thioredoxin -> NADP + Reduced thioredoxin  (cytoplasm)
   Genes: PAS_chr2-2_0480

218. ribonucleoside-triphosphate reductase (ATP)
   ATP + Reduced thioredoxin -> H2O + dATP + Oxidized thioredoxin  (cytoplasm)
   Genes: PAS_chr4_0284

219. guanylate kinase (GMP:dATP)
   GMP + dATP -> GDP + dADP  (cytoplasm)
   Genes: PAS_chr2-2_0219

220. guanylate kinase (GMP:dATP)
   GDP + dADP -> GMP + dATP  (cytoplasm)
   Genes: PAS_chr2-2_0219